Propanoate metabolism in Carnobacterium maltaromaticum
Subsystem of Carnobacterium_maltaromaticum_S42_bc37_testmultiplegenomes (TheMEMOLab/SalmonMicrobialGenomeAtlas_SMGA), a genome-scale metabolic model of Carnobacterium maltaromaticum. It holds 4 reactions and 7 genes.

1. Acetoacetyl Coenzyme A:Acetate Coa-Transferase (AACOAT), EC 6.2.1.16
   Acetoacetate + ATP + CoA -> Acetoacetyl-CoA + AMP + Diphosphate  (cytosol)
   Genes: Carnobacterium_maltaromaticum_S42_bc37__testmultiplegenomes.RAST.CDS.202

2. Acylyl-CoA reductase (ACOAR)
   H+ + NADPH + acryloyl-CoA(4-) <-> NADP+ + Propanoyl-CoA  (cytosol)
   Genes: Carnobacterium_maltaromaticum_S42_bc37__testmultiplegenomes.RAST.CDS.3325

3. Phosphate acetyltransferase (PTA2), EC 2.3.1.222, 2.3.1.8
   phosphate + Propanoyl-CoA -> CoA + Propanoyl phosphate  (cytosol)
   Genes: Carnobacterium_maltaromaticum_S42_bc37__testmultiplegenomes.RAST.CDS.711 or Carnobacterium_maltaromaticum_S42_bc37__testmultiplegenomes.RAST.CDS.710

4. 2-Oxobutanoate formate lyase (OBTFL), EC 2.3.1, 2.3.1.54
   2-Oxobutanoate + CoA -> Formate + Propanoyl-CoA  (cytosol)
   Genes: Carnobacterium_maltaromaticum_S42_bc37__testmultiplegenomes.RAST.CDS.1906 or Carnobacterium_maltaromaticum_S42_bc37__testmultiplegenomes.RAST.CDS.1908 or Carnobacterium_maltaromaticum_S42_bc37__testmultiplegenomes.RAST.CDS.1907

Genes: Carnobacterium_maltaromaticum_S42_bc37__testmultiplegenomes.RAST.CDS.202, Carnobacterium_maltaromaticum_S42_bc37__testmultiplegenomes.RAST.CDS.3325, Carnobacterium_maltaromaticum_S42_bc37__testmultiplegenomes.RAST.CDS.1906, Carnobacterium_maltaromaticum_S42_bc37__testmultiplegenomes.RAST.CDS.1908, Carnobacterium_maltaromaticum_S42_bc37__testmultiplegenomes.RAST.CDS.1907, Carnobacterium_maltaromaticum_S42_bc37__testmultiplegenomes.RAST.CDS.711, Carnobacterium_maltaromaticum_S42_bc37__testmultiplegenomes.RAST.CDS.710